C4 photosynthetic carbon assimilation cycle, NAD-ME type in Enterobacter hormaechei
Subsystem of Enterobacter-Hormaechei (paromita98/RECONSTRUCTION-OF-GENOME-SCALE-METABOLIC-MODEL), a genome-scale metabolic model of Enterobacter hormaechei. It holds 14 reactions and 13 genes.

- H+ + H2CO3 ⇌ H2O + CO2 in the cytosol. carbonate hydro-lyase (carbon-dioxide-forming) (EC 4.2.1.1), encoded by NZ_CP035385_1_3276433_3274907 and NZ_CP035385_1_3280830_3279862 and NZ_CP035385_1_3286599_3285445. KEGG R00132, R10092; MetaNetX MNXR100482.
- NAD + L-Malate → CO2 + Pyruvate + NADH in the cytosol. (S)-malate:NAD+ oxidoreductase (decarboxylating) (EC 1.1.1.38), encoded by NZ_CP035385_1_2419401_2421095. KEGG R00214; MetaNetX MNXR101446.
- Phosphate + Pyruvate + ATP → PPi + 2 H+ + AMP + Phosphoenolpyruvate in the cytosol. ATP:pyruvate,phosphate phosphotransferase (EC 2.7.9.1), no gene assigned. KEGG R00206; MetaNetX MNXR103107.
- H2O + CO2 + Phosphoenolpyruvate → Phosphate + H+ + Oxaloacetate in the cytosol. phosphate:oxaloacetate carboxy-lyase (adding phosphate;phosphoenolpyruvate-forming) (EC 4.1.1.31), encoded by NZ_CP035385_1_4698181_4700829. KEGG R00345; MetaNetX MNXR103096.
- H+ + Oxaloacetate → CO2 + Pyruvate in the cytosol. oxaloacetate carboxy-lyase (pyruvate-forming) (EC 1.1.1.38), encoded by NZ_CP035385_1_2419401_2421095 or NZ_CP035385_1_2836616_2835981 or NZ_CP035385_1_3387697_3386489. KEGG R00217; MetaNetX MNXR102097.
- 2-Oxoglutarate + L-Alanine ⇌ Pyruvate + L-Glutamate in the cytosol. L-Alanine:2-oxoglutarate aminotransferase (EC 2.6.1.2), encoded by NZ_CP035385_1_3290971_3292182. KEGG R00258; MetaNetX MNXR95698.
- 2-Oxoglutarate + L-Aspartate ⇌ L-Glutamate + Oxaloacetate in the cytosol. L-Aspartate:2-oxoglutarate aminotransferase (EC 2.6.1.1), encoded by NZ_CP035385_1_1581564_1580377 or NZ_CP035385_1_326841_328031. KEGG R00355; MetaNetX MNXR96079.
- 2-Oxoglutarate + L-Phenylalanine ⇌ L-Glutamate + Phenylpyruvate in the cytosol. L-Phenylalanine:2-oxoglutarate aminotransferase (EC 2.6.1.57), encoded by NZ_CP035385_1_1581564_1580377 or NZ_CP035385_1_326841_328031. MetaNetX MNXR102631.
- 2-Oxoglutarate + L-Tyrosine ⇌ L-Glutamate + p-hydroxyphenylpyruvate in the cytosol. L-Tyrosine:2-oxoglutarate aminotransferase (EC 2.6.1.57), encoded by NZ_CP035385_1_1581564_1580377 or NZ_CP035385_1_326841_328031. KEGG R00734; MetaNetX MNXR105000.
- 2-Oxoglutarate + L-Cysteine ⇌ L-Glutamate + Mercaptopyruvate in the cytosol. L-Cysteine:2-oxoglutarate aminotransferase (EC 2.6.1.3), encoded by NZ_CP035385_1_1581564_1580377 or NZ_CP035385_1_326841_328031. KEGG R00895, R00896; MetaNetX MNXR96990.
- 2-Oxoglutarate + L-Cysteate ⇌ L-Glutamate + 3-Sulfopyruvate in the cytosol. L-Cysteate:2-oxoglutarate aminotransferase (EC 2.6.1.1), encoded by NZ_CP035385_1_1581564_1580377 or NZ_CP035385_1_326841_328031. KEGG R02433; MetaNetX MNXR95161.
- 2-Oxoglutarate + 3-Sulfinoalanine ⇌ L-Glutamate + 3-Sulfinopyruvate in the cytosol. 3-Sulfino-L-alanine:2-oxoglutarate aminotransferase (EC 2.6.1.1), encoded by NZ_CP035385_1_1581564_1580377 or NZ_CP035385_1_326841_328031. KEGG R02619; MetaNetX MNXR107620.
- 2-Oxoglutarate + (2S,4R)-2-amino-4-hydroxypentanedioate ⇌ L-Glutamate + (2R)-2-hydroxy-4-oxopentanedioate in the cytosol. L-erythro-4-Hydroxyglutamate:2-oxoglutarate aminotransferase (EC 2.6.1.1), encoded by NZ_CP035385_1_1581564_1580377 or NZ_CP035385_1_326841_328031 or NZ_CP035385_1_4185673_4184906 or NZ_CP035385_1_587005_586262.
- NAD + L-Malate ⇌ H+ + NADH + Oxaloacetate in the cytosol. (S)-malate:NAD+ oxidoreductase (EC 1.1.1.37), encoded by NZ_CP035385_1_4297730_4296855. KEGG R00342; MetaNetX MNXR101439.